One subsystem of output (mishakula-group/BioEMMA_article), a genome-scale metabolic model of an organism or community that the file does not name: 8 reactions and 20 genes.

reaction | equation | compartment | EC | gene rule | PMID
L-lysine carboxy-lyase (cadaverine-forming) | H+ + L-Lysine -> CO2 + Cadaverine | cytosol | 4.1.1.18 | GJPNBCKF_01681 or GJPNBCKF_01809 or GJPNBCKF_01824 or GJPNBCKF_02428 or GJPNBCKF_03785 | -
3-aminopropanal:NAD+ oxidoreductase | 2 H+ + NADH + beta-Alanine <-> H2O + NAD + 3-Aminopropanal | cytosol | 1.2.1.5 | GJPNBCKF_00715 or GJPNBCKF_01519 or GJPNBCKF_02933 or GJPNBCKF_03039 or GJPNBCKF_03333 or GJPNBCKF_03409 or GJPNBCKF_03979 or GJPNBCKF_04011 or GJPNBCKF_04182 | -
putrescine:2-oxoglutarate aminotransferase | 2-Oxoglutarate + Putrescine -> L-Glutamate + 4-Aminobutanal | cytosol | 2.6.1.82 | GJPNBCKF_00240 or GJPNBCKF_01885 | -
5-Aminopentanoate:2-oxoglutarate aminotransferase | 2-Oxoglutarate + 5-Aminopentanoate <-> L-Glutamate + 5-Oxopentanoate | cytosol | 2.6.1.48 | GJPNBCKF_00240 or GJPNBCKF_00716 or GJPNBCKF_02691 or GJPNBCKF_02935 | -
glutarate-semialdehyde:NAD+ oxidoreductase | H2O + NAD + 5-Oxopentanoate <-> 2 H+ + NADH + Glutarate | cytosol | 1.2.1.20 | GJPNBCKF_00242 or GJPNBCKF_00715 or GJPNBCKF_02933 or GJPNBCKF_03039 or GJPNBCKF_03333 or GJPNBCKF_03409 or GJPNBCKF_03979 or GJPNBCKF_04011 or GJPNBCKF_04182 | -
4-aminobutanal:NAD+ 1-oxidoreductase | H2O + NAD + 4-Aminobutanal -> 2 H+ + NADH + GABA | cytosol | 1.2.1.19, 1.5.1.35 | GJPNBCKF_00715 or GJPNBCKF_01519 or GJPNBCKF_02933 or GJPNBCKF_03039 or GJPNBCKF_03333 or GJPNBCKF_03409 or GJPNBCKF_03979 or GJPNBCKF_04011 or GJPNBCKF_04182 | -
rxn05118 | 4-Aminobutanal <-> H2O + 1-Pyrroline | cytosol | 2.6.1.82 | GJPNBCKF_00240 or GJPNBCKF_01885 | -
1-pyrroline dehydrogenase | 2 H2O + NAD + 1-Pyrroline -> 2 H+ + NADH + GABA | cytosol | 1.2.1.19, 1.5.1.35 | GJPNBCKF_00715 or GJPNBCKF_02933 or GJPNBCKF_03039 or GJPNBCKF_03333 or GJPNBCKF_03409 or GJPNBCKF_03979 or GJPNBCKF_04011 or GJPNBCKF_04182 | -

Subsystem: L-lysine degradation I